One subsystem of NT5045 (franciscozorrilla/melanie_screen_GEMs), a genome-scale metabolic model of an organism or community that the file does not name: 27 reactions and 15 genes.
The model file names no subsystems; reactions are grouped by the subsystem or pathway that their identifiers have in BiGG, VMH, KEGG or MetaCyc, so a group may be only a fragment of its pathway.

1. Acetylornithine deacetylase, EC 3.5.1.16
   N2-Acetyl-L-ornithine + H2O → Acetate + Ornithine  (cytosol)

2. Ornithine carbamoyltransferase, EC 2.1.3.3
   Carbamoyl phosphate + Ornithine ⇌ L-Citrulline + H+ + Phosphate  (cytosol)
   Genes: NZ_NNSR01000023_1_17

3. Argininosuccinate synthase, EC 6.3.4.5
   L-Aspartate + ATP + L-Citrulline → AMP + N(omega)-(L-Arginino)succinate + H+ + Diphosphate  (cytosol)
   Genes: NZ_NNSR01000023_1_24

4. Argininosuccinate lyase, EC 4.3.2.1
   N(omega)-(L-Arginino)succinate ⇌ L-Arginine + Fumarate  (cytosol)
   Genes: NZ_NNSR01000023_1_23

5. Arginine decarboxylase, EC 4.1.1.19
   L-Arginine + H+ → Agmatine + CO2  (cytosol)
   Genes: NZ_NNSR01000026_1_86

6. Agmatinase, EC 3.5.3.11
   Agmatine + H2O → Putrescine + Urea  (cytosol)

7. Putrescine Transaminase, EC 2.6.1.82
   2-Oxoglutarate + Putrescine → 4-Aminobutanal + L-Glutamate  (cytosol)
   Genes: NZ_NNSR01000074_1_47

8. Aminobutyraldehyde dehydrogenase, EC 1.2.1.3
   4-Aminobutanal + H2O + Nicotinamide adenine dinucleotide → 4-Aminobutanoate + 2 H+ + Nicotinamide adenine dinucleotide - reduced  (cytosol)

9. 4-aminobutyrate transaminase, EC 2.6.1.19
   4-Aminobutanoate + 2-Oxoglutarate → L-Glutamate + Succinic semialdehyde  (cytosol)
   Genes: NZ_NNSR01000074_1_47

10. N-acetylglutamate synthase, EC 2.3.1.1
   Acetyl-CoA + L-Glutamate → N-Acetyl-L-glutamate + Coenzyme A + H+  (cytosol)
   Genes: NZ_NNSR01000023_1_21

11. Acetylglutamate kinase, EC 2.7.2.8
   N-Acetyl-L-glutamate + ATP → N-Acetyl-L-glutamyl 5-phosphate + ADP  (cytosol)
   Genes: NZ_NNSR01000023_1_20

12. N-acetyl-g-glutamyl-phosphate reductase, EC 1.2.1.38
   N-Acetyl-L-glutamate 5-semialdehyde + Nicotinamide adenine dinucleotide phosphate + Phosphate ⇌ N-Acetyl-L-glutamyl 5-phosphate + H+ + Nicotinamide adenine dinucleotide phosphate - reduced  (cytosol)
   Genes: NZ_NNSR01000023_1_22

13. Acetylornithine transaminase, EC 2.6.1.11
   N2-Acetyl-L-ornithine + 2-Oxoglutarate ⇌ N-Acetyl-L-glutamate 5-semialdehyde + L-Glutamate  (cytosol)
   Genes: NZ_NNSR01000023_1_18 or NZ_NNSR01000074_1_47

14. N-acetylornithine deacetylase
   N-Acetyl-L-glutamate 5-semialdehyde + H2O → Acetate + L-Glutamate 5-semialdehyde  (cytosol)

15. L-glutamate 5-semialdehyde dehydratase (spontaneous)
   L-Glutamate 5-semialdehyde → 1-Pyrroline-5-carboxylate + H+ + H2O  (cytosol)
   Genes: none (spontaneous)

16. Pyrroline-5-carboxylate reductase, EC 1.5.1.2
   1-Pyrroline-5-carboxylate + 2 H+ + Nicotinamide adenine dinucleotide phosphate - reduced → Nicotinamide adenine dinucleotide phosphate + L-Proline  (cytosol)
   Genes: NZ_NNSR01000026_1_131

17. Pyrroline-5-carboxylate reductase(nadh), EC 1.5.99.8
   1-Pyrroline-5-carboxylate + 2 H+ + Nicotinamide adenine dinucleotide - reduced → Nicotinamide adenine dinucleotide + L-Proline  (cytosol)
   Genes: NZ_NNSR01000026_1_131

18. Glutamate 5-kinase, EC 2.7.2.11
   ATP + L-Glutamate → ADP + L-Glutamate 5-phosphate  (cytosol)
   Genes: NZ_NNSR01000073_1_121

19. Glutamate-5-semialdehyde dehydrogenase, EC 1.2.1.41
   L-Glutamate 5-phosphate + H+ + Nicotinamide adenine dinucleotide phosphate - reduced → L-Glutamate 5-semialdehyde + Nicotinamide adenine dinucleotide phosphate + Phosphate  (cytosol)
   Genes: NZ_NNSR01000073_1_122

20. Succinate-semialdehyde dehydrogenase (NAD), EC 1.2.1.24
   H2O + Nicotinamide adenine dinucleotide + Succinic semialdehyde → 2 H+ + Nicotinamide adenine dinucleotide - reduced + Succinate  (cytosol)

21. Succinate-semialdehyde dehydrogenase (NADP), EC 1.2.1.79
   H2O + Nicotinamide adenine dinucleotide phosphate + Succinic semialdehyde → 2 H+ + Nicotinamide adenine dinucleotide phosphate - reduced + Succinate  (cytosol)

22. Spermidine synthase, EC 2.5.1.16
   S-Adenosylmethioninamine + Putrescine → 5-Methylthioadenosine + H+ + Spermidine  (cytosol)

23. Methylthioadenosine nucleosidase, EC 3.2.2.9
   5-Methylthioadenosine + H2O → 5-Methylthio-D-ribose + Adenine  (cytosol)
   Genes: NZ_NNSR01000073_1_30

24. Ornithine Decarboxylase, EC 4.1.1.17
   H+ + Ornithine → CO2 + Putrescine  (cytosol)
   Genes: NZ_NNSR01000026_1_86

25. Ornithine transaminase, EC 2.6.1.13
   2-Oxoglutarate + Ornithine → L-Glutamate + L-Glutamate 5-semialdehyde  (cytosol)
   Genes: NZ_NNSR01000074_1_47

26. Adenosylmethionine decarboxylase, EC 4.1.1.50
   S-Adenosyl-L-methionine + H+ → S-Adenosylmethioninamine + CO2  (cytosol)

27. Carbamoyl-phosphate synthase (glutamine-hydrolysing), EC 6.3.5.5
   2 ATP + L-Glutamine + H2O + Bicarbonate → 2 ADP + Carbamoyl phosphate + L-Glutamate + 2 H+ + Phosphate  (cytosol)
   Genes: NZ_NNSR01000041_1_29 or NZ_NNSR01000041_1_30 or (NZ_NNSR01000041_1_29 and NZ_NNSR01000041_1_30)

Genes: NZ_NNSR01000074_1_47, NZ_NNSR01000023_1_20, NZ_NNSR01000023_1_21, NZ_NNSR01000023_1_18, NZ_NNSR01000023_1_22, NZ_NNSR01000026_1_86, NZ_NNSR01000023_1_23, NZ_NNSR01000023_1_24, NZ_NNSR01000041_1_29, NZ_NNSR01000041_1_30, NZ_NNSR01000073_1_122, NZ_NNSR01000073_1_121, NZ_NNSR01000073_1_30, NZ_NNSR01000023_1_17, NZ_NNSR01000026_1_131

Subsystem: Arginine and proline metabolism